One subsystem of SRR9206171.asm1 (Gibbons-Lab/2021_microbiome_course_data), a genome-scale metabolic model of an organism or community that the file does not name: 46 reactions and 28 genes.
The model file names no subsystems; reactions are grouped by the subsystem or pathway that their identifiers have in BiGG, VMH, KEGG or MetaCyc, so a group may be only a fragment of its pathway.

1. 3-hydroxyacyl-[acyl-carrier-protein] dehydratase (n-C8:0), EC 2.3.1.-, 2.3.1.85, 2.3.1.86, 4.2.1.58, 4.2.1.59, 4.2.1.61
   (R)-3-Hydroxyoctanoyl-[acyl-carrier protein] → H2O + Trans-Oct-2-enoyl-[acyl-carrier protein]  (cytosol)
   Genes: k141_44_10

2. Enoyl-[acyl-carrier-protein] reductase (NADH) (n-C8:0), EC 2.3.1.-
   H+ + Nicotinamide adenine dinucleotide - reduced + Trans-Oct-2-enoyl-[acyl-carrier protein] → Nicotinamide adenine dinucleotide + Octanoyl-ACP (n-C8:0ACP)  (cytosol)
   Genes: k141_20_20

3. Fatty-acyl-ACP hydrolase, EC 3.1.2.21
   H2O + Octanoyl-ACP (n-C8:0ACP) → Acyl carrier protein + H+ + Octanoate (n-C8:0)  (cytosol)

4. Acyl-[acyl-carrier-protein] synthetase  (n-C14:1), EC 6.2.1.20
   Acyl carrier protein + ATP + Tetradecenoate (n-C14:1) → AMP + Diphosphate + Cis-tetradec-7-enoyl-[acyl-carrier protein] (n-C14:1)  (cytosol)
   Genes: k141_36_21 or k141_66_10

5. Acyl-[acyl-carrier-protein] synthetase  (n-C16:1)
   Acyl carrier protein + ATP + Hexadecenoate (n-C16:1) → AMP + Cis-hexadec-9-enoyl-[acyl-carrier protein] (n-C16:1) + Diphosphate  (cytosol)
   Genes: k141_36_21 or k141_66_10

6. Acyl-[acyl-carrier-protein] synthetase  (n-C12:0), EC 6.2.1.
   Acyl carrier protein + ATP + Dodecanoate (n-C12:0) → AMP + Dodecanoyl-ACP (n-C12:0ACP) + Diphosphate  (cytosol)
   Genes: k141_36_21 or k141_66_10

7. Acyl-[acyl-carrier-protein] synthetase  (n-C8:0), EC 6.2.1.
   Acyl carrier protein + ATP + Octanoate (n-C8:0) → AMP + Octanoyl-ACP (n-C8:0ACP) + Diphosphate  (cytosol)
   Genes: k141_36_21 or k141_66_10

8. D-alanine-D-alanine ligase (reversible), EC 6.3.2.4
   2 D-Alanine + ATP ⇌ ADP + D-Alanyl-D-alanine + H+ + Phosphate  (cytosol)
   Genes: k141_47_164 or k141_50_101

9. UDP-N-acetylmuramoyl-L-alanyl-D-glutamyl-meso-2,6-diaminopimeloyl-D-alanyl-D-alanine synthetase, EC 6.3.2.10
   D-Alanyl-D-alanine + ATP + UDP-N-acetylmuramoyl-L-alanyl-D-gamma-glutamyl-meso-2,6-diaminopimelate → ADP + H+ + Phosphate + UDP-N-acetylmuramoyl-L-alanyl-D-glutamyl-meso-2,6-diaminopimeloyl-D-alanyl-D-alanine  (cytosol)
   Genes: k141_38_14

10. Phospho-N-acetylmuramoyl-pentapeptide-transferase (meso-2,6-diaminopimelate), EC 2.7.8.13
   Undecaprenyl phosphate + UDP-N-acetylmuramoyl-L-alanyl-D-glutamyl-meso-2,6-diaminopimeloyl-D-alanyl-D-alanine → Undecaprenyl-diphospho-N-acetylmuramoyl-L-alanyl-D-glutamyl-meso-2,6-diaminopimeloyl-D-alanyl-D-alanine + UMP  (cytosol)
   Genes: k141_28_79

11. UDP-N-acetylglucosamine-N-acetylmuramyl-(pentapeptide)pyrophosphoryl-undecaprenol N-acetylglucosamine transferase, EC 2.4.1.227
   UDP-N-acetyl-D-glucosamine + Undecaprenyl-diphospho-N-acetylmuramoyl-L-alanyl-D-glutamyl-meso-2,6-diaminopimeloyl-D-alanyl-D-alanine → H+ + Undecaprenyl-diphospho-N-acetylmuramoyl-(N-acetylglucosamine)-L-ala-D-glu-meso-2,6-diaminopimeloyl-D-ala-D-ala + UDP  (cytosol)
   Genes: k141_50_41

12. Fatty-acid-CoA ligase (decanoate transport via vectoral Co-A coupling)
   ATP [cytosol] + Coenzyme A [cytosol] + Decanoate (n-C10:0) [periplasm] + H+ [periplasm] → AMP [cytosol] + Decanoyl-CoA (n-C10:0CoA) [cytosol] + H+ [cytosol] + Diphosphate [cytosol]
   Genes: k141_0_50 or k141_47_73 or k141_61_28 or k141_66_10

13. Fatty-acid-CoA thioesterase (decanoate), EC 3.1.2.2
   Decanoyl-CoA (n-C10:0CoA) + H2O → Coenzyme A + Decanoate (n-C10:0) + H+  (cytosol)

14. Fatty-acid-CoA ligase (dodecanoate transport via vectoral Co-A coupling)
   ATP [cytosol] + Coenzyme A [cytosol] + Dodecanoate (n-C12:0) [periplasm] + H+ [periplasm] → AMP [cytosol] + Dodecanoyl-CoA (n-C12:0CoA) [cytosol] + H+ [cytosol] + Diphosphate [cytosol]
   Genes: k141_0_50 or k141_47_73 or k141_61_28 or k141_66_10

15. Fatty-acid-CoA thioesterase (dodecanoate), EC 3.1.2.2
   Dodecanoyl-CoA (n-C12:0CoA) + H2O → Coenzyme A + Dodecanoate (n-C12:0) + H+  (cytosol)

16. Fatty-acid-CoA ligase (tetradecanoate transport via vectoral Co-A coupling)
   ATP [cytosol] + Coenzyme A [cytosol] + H+ [periplasm] + Tetradecanoate (n-C14:0) [periplasm] → AMP [cytosol] + H+ [cytosol] + Diphosphate [cytosol] + Tetradecanoyl-CoA (n-C14:0CoA) [cytosol]
   Genes: k141_0_50 or k141_47_73 or k141_61_28 or k141_66_10

17. Fatty-acid-CoA thioesterase (tetradecanoate), EC 3.1.2.2
   H2O + Tetradecanoyl-CoA (n-C14:0CoA) → Coenzyme A + H+ + Tetradecanoate (n-C14:0)  (cytosol)

18. Fatty-acid-CoA ligase (tetradecenoate transport via vectoral Co-A coupling)
   ATP [cytosol] + Coenzyme A [cytosol] + H+ [periplasm] + Tetradecenoate (n-C14:1) [periplasm] → AMP [cytosol] + H+ [cytosol] + Diphosphate [cytosol] + Tetradecenoyl-CoA (n-C14:1CoA) [cytosol]
   Genes: k141_0_50 or k141_47_73 or k141_61_28 or k141_66_10

19. Fatty-acid-CoA thioesterase (tetradecenoate)
   H2O + Tetradecenoyl-CoA (n-C14:1CoA) → Coenzyme A + H+ + Tetradecenoate (n-C14:1)  (cytosol)

20. Fatty-acid-CoA ligase (hexadecanoate transport via vectoral Co-A coupling)
   ATP [cytosol] + Coenzyme A [cytosol] + H+ [periplasm] + Hexadecanoate (n-C16:0) [periplasm] → AMP [cytosol] + H+ [cytosol] + Palmitoyl-CoA (n-C16:0CoA) [cytosol] + Diphosphate [cytosol]
   Genes: k141_0_50 or k141_47_73 or k141_61_28 or k141_66_10

21. Fatty-acid-CoA thioesterase (hexadecanoate), EC 3.1.2.2, 3.1.2.22
   H2O + Palmitoyl-CoA (n-C16:0CoA) → Coenzyme A + H+ + Hexadecanoate (n-C16:0)  (cytosol)

22. Fatty-acid-CoA ligase (hexadecenoate transport via vectoral Co-A coupling)
   ATP [cytosol] + Coenzyme A [cytosol] + H+ [periplasm] + Hexadecenoate (n-C16:1) [periplasm] → AMP [cytosol] + H+ [cytosol] + Hexadecenoyl-CoA (n-C16:1CoA) [cytosol] + Diphosphate [cytosol]
   Genes: k141_0_50 or k141_47_73 or k141_61_28 or k141_66_10

23. Fatty-acid-CoA thioesterase (hexadecenoate)
   H2O + Hexadecenoyl-CoA (n-C16:1CoA) → Coenzyme A + H+ + Hexadecenoate (n-C16:1)  (cytosol)

24. Fatty-acid-CoA ligase (octadecanoate transport via vectoral Co-A coupling)
   ATP [cytosol] + Coenzyme A [cytosol] + H+ [periplasm] + Octadecanoate (n-C18:0) [periplasm] → AMP [cytosol] + H+ [cytosol] + Diphosphate [cytosol] + Stearoyl-CoA (n-C18:0CoA) [cytosol]
   Genes: k141_0_50 or k141_47_73 or k141_61_28 or k141_66_10

25. Fatty-acid-CoA thioesterase (octadecanoate), EC 3.1.2.2
   H2O + Stearoyl-CoA (n-C18:0CoA) → Coenzyme A + H+ + Octadecanoate (n-C18:0)  (cytosol)

26. Fatty-acid-CoA ligase (octadecenoate transport via vectoral Co-A coupling)
   ATP [cytosol] + Coenzyme A [cytosol] + H+ [periplasm] + Octadecenoate (n-C18:1) [periplasm] → AMP [cytosol] + H+ [cytosol] + Octadecenoyl-CoA (n-C18:1CoA) [cytosol] + Diphosphate [cytosol]
   Genes: k141_0_50 or k141_47_73 or k141_61_28 or k141_66_10

27. Fatty-acid-CoA thioesterase (octadecenoate)
   H2O + Octadecenoyl-CoA (n-C18:1CoA) → Coenzyme A + H+ + Octadecenoate (n-C18:1)  (cytosol)

28. Fatty-acid-CoA ligase (hexanoate transport via vectoral Co-A coupling)
   ATP [cytosol] + Coenzyme A [cytosol] + H+ [periplasm] + Hexanoate (n-C6:0) [periplasm] → AMP [cytosol] + H+ [cytosol] + Hexanoyl-CoA (n-C6:0CoA) [cytosol] + Diphosphate [cytosol]
   Genes: k141_0_50 or k141_47_73 or k141_61_28 or k141_66_10

29. Fatty-acid-CoA thioesterase (hexanoate)
   H2O + Hexanoyl-CoA (n-C6:0CoA) → Coenzyme A + H+ + Hexanoate (n-C6:0)  (cytosol)

30. Fatty-acid-CoA ligase (octanoate transport via vectoral Co-A coupling)
   ATP [cytosol] + Coenzyme A [cytosol] + H+ [periplasm] + Octanoate (n-C8:0) [periplasm] → AMP [cytosol] + H+ [cytosol] + Octanoyl-CoA (n-C8:0CoA) [cytosol] + Diphosphate [cytosol]
   Genes: k141_0_50 or k141_47_73 or k141_61_28 or k141_66_10

31. Fatty-acid-CoA thioesterase (octanoate)
   H2O + Octanoyl-CoA (n-C8:0CoA) → Coenzyme A + H+ + Octanoate (n-C8:0)  (cytosol)

32. Glucosamine-1-phosphate N-acetyltransferase, EC 2.3.1.157, 2.3.1.4
   Acetyl-CoA + D-Glucosamine 1-phosphate → N-Acetyl-D-glucosamine 1-phosphate + Coenzyme A + H+  (cytosol)
   Genes: k141_34_7

33. UDP-N-acetylglucosamine diphosphorylase, EC 2.7.7.23
   N-Acetyl-D-glucosamine 1-phosphate + H+ + UTP → Diphosphate + UDP-N-acetyl-D-glucosamine  (cytosol)
   Genes: k141_34_7

34. UDP-N-acetylglucosamine 1-carboxyvinyltransferase, EC 2.5.1.7
   Phosphoenolpyruvate + UDP-N-acetyl-D-glucosamine → Phosphate + UDP-N-acetyl-3-O-(1-carboxyvinyl)-D-glucosamine  (cytosol)
   Genes: k141_40_99

35. UDP-N-acetylenolpyruvoylglucosamine reductase, EC 1.3.1.98
   H+ + Nicotinamide adenine dinucleotide phosphate - reduced + UDP-N-acetyl-3-O-(1-carboxyvinyl)-D-glucosamine → Nicotinamide adenine dinucleotide phosphate + UDP-N-acetylmuramate  (cytosol)
   Genes: k141_56_114

36. UDP-N-acetylmuramoyl-L-alanine synthetase, EC 6.3.2.8
   L-Alanine + ATP + UDP-N-acetylmuramate → ADP + H+ + Phosphate + UDP-N-acetylmuramoyl-L-alanine  (cytosol)
   Genes: k141_50_42

37. UDP-N-acetylmuramoyl-L-alanyl-D-glutamate synthetase, EC 6.3.2.9
   ATP + D-Glutamate + UDP-N-acetylmuramoyl-L-alanine → ADP + H+ + Phosphate + UDP-N-acetylmuramoyl-L-alanyl-D-glutamate  (cytosol)
   Genes: k141_28_78

38. UDP-N-acetylmuramoyl-L-alanyl-D-glutamyl-meso-2,6-diaminopimelate synthetase, EC 6.3.2.13
   Meso-2,6-Diaminoheptanedioate + ATP + UDP-N-acetylmuramoyl-L-alanyl-D-glutamate → ADP + H+ + Phosphate + UDP-N-acetylmuramoyl-L-alanyl-D-gamma-glutamyl-meso-2,6-diaminopimelate  (cytosol)
   Genes: k141_28_80

39. UTP-glucose-1-phosphate uridylyltransferase (irreversible), EC 2.7.7.64, 2.7.7.9
   D-Glucose 1-phosphate + H+ + UTP → Diphosphate + UDPglucose  (cytosol)
   Genes: k141_53_1

40. Glutamine-fructose-6-phosphate transaminase, EC 2.6.1.16
   D-Fructose 6-phosphate + L-Glutamine → D-Glucosamine 6-phosphate + L-Glutamate  (cytosol)
   Genes: k141_47_18

41. Phosphoglucosamine mutase, EC 5.4.2.10
   D-Glucosamine 1-phosphate ⇌ D-Glucosamine 6-phosphate  (cytosol)
   Genes: k141_47_188 or k141_47_22

42. Glutamate racemase, EC 5.1.1.3
   D-Glutamate ⇌ L-Glutamate  (cytosol)
   Genes: k141_34_173

43. Mannose-1-phosphate guanylyltransferase (GDP), EC 2.7.7.22
   GDP + H+ + D-Mannose 1-phosphate → GDP-D-mannose + Phosphate  (cytosol)
   Genes: k141_38_12 or k141_53_1

44. Myo-inositol 1-phosphatase, EC 3.1.3.25
   H2O + 1D-myo-Inositol 1-phosphate → Myo-Inositol + Phosphate  (cytosol)
   Genes: k141_47_19 or k141_8_34

45. Undecaprenyl-diphosphatase
   H2O + Undecaprenyl diphosphate → H+ + Phosphate + Undecaprenyl phosphate  (cytosol)
   Genes: k141_50_161 or k141_50_56

46. Undecaprenyl-diphosphatase (periplasm)
   H2O + Undecaprenyl diphosphate → H+ + Phosphate + Undecaprenyl phosphate  (extracellular space)
   Genes: k141_50_56

Subsystem: Cell Envelope Biosynthesis